AGORA2 Escherichia coli DEC1D: Glycine, serine, alanine, and threonine metabolism
Organism: Escherichia coli DEC1D
23 reactions and 45 genes.

- L-aspartate + ATP => 4-Phospho-L-aspartate + ADP in the cytosol. aspartate kinase, irreversible, encoded by 868136.3.4830.peg or 868136.3.4926.peg or 868136.3.547.peg.
- L-Aspartate 4-semialdehyde + NADP+ + phosphate <=> 4-Phospho-L-aspartate + H+ + NADPH in the cytosol. aspartate-semialdehyde dehydrogenase (EC 1.2.1.11), encoded by 868136.3.3237_2.peg.
- Choline sulfate + H2O => Choline + H+ + sulfate in the cytosol. Choline sulfate sulfohydrolase (EC 3.1.6.6), encoded by BC41_RS02180.
- Choline + NAD+ => betaine aldehyde + H+ + NADH in the cytosol. choline dehydrogenase (EC 1.1.1.-, 1.1.1.1), encoded by (BC41_RS20170 or WP_001159124.1) or (WP_012578983.1 or BC41_RS01155 or BC41_RS03195 or BC41_RS22015 or WP_001058802.1 or WP_000645206.1 or BC41_RS18510 or BC41_RS13825 or BC41_RS20105 or BC41_RS14790 or WP_000234753.1 or WP_000737368.1).
- betaine aldehyde + H2O + NAD+ => glycine betaine + 2 H+ + NADH in the cytosol. betaine-aldehyde dehydrogenase (EC 1.2.1.8), encoded by BC41_RS20165.
- betaine aldehyde + H2O + NADP+ => glycine betaine + 2 H+ + NADPH in the cytosol. betaine-aldehyde dehydrogenase (EC 1.2.1.8), encoded by BC41_RS20165.
- L-homoserine + NAD+ <=> L-Aspartate 4-semialdehyde + H+ + NADH in the cytosol. homoserine dehydrogenase (NADH) (EC 1.1.1.3), encoded by 868136.3.4830_1.peg or 868136.3.547_1.peg.
- L-homoserine + NADP+ <=> L-Aspartate 4-semialdehyde + H+ + NADPH in the cytosol. homoserine dehydrogenase (NADPH) (EC 1.1.1.3), encoded by 868136.3.4830.peg or 868136.3.547.peg.
- ATP + L-homoserine => ADP + H+ + O-phosphonato-L-homoserine(2-) in the cytosol. homoserine kinase (EC 2.7.1.39), encoded by 868136.3.548_6.peg.
- H2O + O-phosphonato-L-homoserine(2-) => phosphate + L-threonine in the cytosol. Threonine Synthase (EC 4.2.3.1), encoded by 868136.3.549.peg.
- L-threonine => Acetaldehyde + Glycine in the cytosol. Threonine aldolase, encoded by 868136.3.1471.peg.
- Glycine + H+ + Lipoylprotein => S-Aminomethyldihydrolipoylprotein + CO2 in the cytosol. glycine-cleavage complex (EC 1.4.4.2), encoded by BC41_RS06935.
- S-Aminomethyldihydrolipoylprotein + 5,6,7,8-Tetrahydrofolate => Dihydrolipolprotein + 5,10-Methylenetetrahydrofolate + Ammonium in the cytosol. glycine cleavage complex (EC 2.1.2.10), encoded by (BC41_RS06925 and BC41_RS06930) or (BC41_RS08730 or WP_001028626.1).
- Dihydrolipolprotein + NAD+ => H+ + Lipoylprotein + NADH in the cytosol. glycine-cleavage complex (EC 1.8.1.4), encoded by BC41_RS21010 or (BC41_RS06935 and BC41_RS06930) or (unknown gene and BC41_RS06930 and unknown gene).
- L-serine + 5,6,7,8-Tetrahydrofolate <=> Glycine + H2O + 5,10-Methylenetetrahydrofolate in the cytosol. Glycine Hydroxymethyltransferase, Reversible (EC 2.1.2.1), encoded by 868136.3.3448.peg.
- Acetyl-CoA + Glycine <=> L-2-amino-3-oxobutanoic acid + CoA in the cytosol. glycine C-acetyltransferase (EC 2.3.1.29), encoded by 868136.3.3938_5.peg or 868136.3.4409_4.peg.
- NAD+ + L-threonine => L-2-amino-3-oxobutanoic acid + H+ + NADH in the cytosol. L-threonine dehydrogenase (EC 1.1.1.103), encoded by 868136.3.4408.peg.
- L-threonine => 2-Oxobutanoate + Ammonium in the cytosol. L-Threonine Deaminase (EC 4.3.1.19), encoded by 868136.3.4093_2.peg or 868136.3.4640_3.peg.
- H2O + H+ + O-Carbamoyl-L-serine <=> CO2 + 2 Ammonium + Pyruvate in the cytosol. O-carbamoyl-L-serine ammonia-lyase (decarboxylating; pyruvate-forming), encoded by WP_000626404.1.
- 3-Phospho-D-glycerate + NAD+ <=> 3-phosphonatooxypyruvate(3-) + H+ + NADH in the cytosol. 3-Phospho-D-glycerateNAD+ 2-oxidoreductase (EC 1.1.1.95), encoded by 868136.3.3725.peg or 868136.3.3812.peg.
- 3-phosphonatooxypyruvate(3-) + L-glutamate => 2-Oxoglutarate + O-Phospho-L-serine in the cytosol. Phosphoserine Transaminase (EC 2.6.1.52), encoded by 868136.3.1508_2.peg.
- H2O + O-Phospho-L-serine => phosphate + L-serine in the cytosol. Phosphoserine Phosphatase (L-Serine) (EC 3.1.3.3), encoded by 868136.3.3458_6.peg or 868136.3.528_4.peg.
- D-serine => Ammonium + Pyruvate in the cytosol. d_Serine deaminase (EC 4.3.1.18), encoded by BC41_RS09305 or WP_000426395.1.

Genes: 868136.3.3237_2.peg, 868136.3.4830.peg, 868136.3.4926.peg, 868136.3.547.peg, BC41_RS20165, BC41_RS20170, WP_001159124.1, WP_012578983.1, BC41_RS01155, BC41_RS03195, BC41_RS22015, WP_001058802.1, WP_000645206.1, BC41_RS18510, BC41_RS13825, BC41_RS20105, BC41_RS14790, WP_000234753.1, WP_000737368.1, BC41_RS02180, BC41_RS06935, BC41_RS06925, BC41_RS06930, BC41_RS08730, WP_001028626.1, BC41_RS21010, 868136.3.3448.peg, 868136.3.3938_5.peg, 868136.3.4409_4.peg, 868136.3.4830_1.peg, 868136.3.547_1.peg, 868136.3.548_6.peg, WP_000626404.1, 868136.3.3725.peg, 868136.3.3812.peg, 868136.3.1508_2.peg, 868136.3.3458_6.peg, 868136.3.528_4.peg, BC41_RS09305, WP_000426395.1, 868136.3.1471.peg, 868136.3.4408.peg, 868136.3.4093_2.peg, 868136.3.4640_3.peg, 868136.3.549.peg